RAW264_7_v2 (chebaleksandr/MACROPHAGE_BI_2018): Keratan sulfate degradation
Organism: Mus musculus
3 reactions and 4 genes.

1. Galactose-6-sulfate sulfatase, lysosomal
   H2O + keratan sulfate I; degradation product 4 <-> H+ + keratan sulfate I; degradation product 5 + Sulfate  (lysosome)
   Genes: (Ctsa) and (Glb1) and (Galns) and (Neu1)

2. Galactose-6-sulfate sulfatase, lysosomal
   H2O + keratan sulfate II (core 2-linked); degradation product 1 <-> H+ + keratan sulfate II (core 2-linked); degradation product 2 + Sulfate  (lysosome)
   Genes: (Ctsa) and (Glb1) and (Galns) and (Neu1)

3. Galactose-6-sulfate sulfatase, lysosomal
   H2O + keratan sulfate II (core 4-linked); degradation product 1 <-> H+ + keratan sulfate II (core 4-linked); degradation product 2 + Sulfate  (lysosome)
   Genes: (Ctsa) and (Glb1) and (Galns) and (Neu1)

Genes: Ctsa, Glb1, Galns, Neu1